Pseudomonas_aeruginosa_PA7_SEED_model (liaochen1988/Source_code_for_Pseudomonas_Metabolomics_Paper): Starch and sucrose metabolism
Organism: Pseudomonas paraeruginosa PA7
8 reactions and 7 genes.
The model file names no subsystems; reactions are grouped by the subsystem or pathway that their identifiers have in BiGG, VMH, KEGG or MetaCyc, so a group may be only a fragment of its pathway.

1. maltose glucohydrolase, EC 3.2.1.20
   H2O + Maltose => 2 D-Glucose  (cytosol_0)
   Genes: fig|287.6657.peg.3058

2. Amylomaltase (maltotetraose), EC 2.4.1.25, 2.4.1.8, 3.2.1.20
   Maltose + Maltotetraose <=> D-Glucose + Maltopentaose  (cytosol_0)
   Genes: fig|287.6657.peg.3096

3. Amylomaltase (maltopentaose), EC 2.4.1.25, 2.4.1.8, 3.2.1.20
   Maltose + Maltopentaose <=> D-Glucose + Maltohexaose  (cytosol_0)
   Genes: fig|287.6657.peg.3096

4. Amylomaltase (maltotriose), EC 2.4.1.25, 2.4.1.8, 3.2.1.20
   Maltose + Amylotriose <=> D-Glucose + Maltotetraose  (cytosol_0)
   Genes: fig|287.6657.peg.3096

5. alpha,alpha-Trehalose glucohydrolase, EC 3.2.1.28
   H2O + TRHL <=> 2 D-Glucose  (cytosol_0)
   Genes: fig|287.6657.peg.2798

6. Maltose alpha-D-glucosylmutase, EC 5.4.99.16
   Maltose <=> TRHL  (cytosol_0)
   Genes: fig|287.6657.peg.3059 or fig|287.6657.peg.3107

7. cellobiose glucohydrolase, EC 3.2.1.21
   H2O + CELB => 2 beta-D-Glucose  (cytosol_0)
   Genes: fig|287.6657.peg.3528

8. GTP:alpha-D-glucose-1-phosphate guanylyltransferase, EC 2.7.7.34
   GTP + Glucose-1-phosphate <=> PPi + GDP-glucose  (cytosol_0)
   Genes: fig|287.6657.peg.2141

Genes: fig|287.6657.peg.3058, fig|287.6657.peg.3096, fig|287.6657.peg.3059, fig|287.6657.peg.3107, fig|287.6657.peg.3528, fig|287.6657.peg.2798, fig|287.6657.peg.2141